One subsystem of EMBL GEMs Staphylococcus haemolyticus JCSC1435, a genome-scale metabolic model of Staphylococcus haemolyticus JCSC1435: 13 reactions and 14 genes.
The model file names no subsystems; reactions are grouped by the subsystem or pathway that their identifiers have in BiGG, VMH, KEGG or MetaCyc, so a group may be only a fragment of its pathway.

- L-Aspartate + ATP <-> 4-Phospho-L-aspartate + ADP in the cytosol. Aspartate kinase (EC 2.7.2.4), encoded by WP_011275810.1 or WP_011275870.1.
- L-Aspartate 4-semialdehyde + NADP+ + Phosphate <-> 4-Phospho-L-aspartate + H+ + NADPH in the cytosol. Aspartate-semialdehyde dehydrogenase (EC 1.2.1.11), encoded by EQ029_RS07095.
- L-Homoserine + NADP+ <-> L-Aspartate 4-semialdehyde + H+ + NADPH in the cytosol. Homoserine dehydrogenase (NADPH) (EC 1.1.1.3), encoded by EQ029_RS07390.
- L-Aspartate 4-semialdehyde + Pyruvate -> 2,3-Dihydrodipicolinate + H+ + 2 H2O in the cytosol. Dihydrodipicolinate synthase, encoded by WP_011275808.1.
- 2,3-Dihydrodipicolinate + H+ + NADPH -> NADP+ + 2,3,4,5-Tetrahydrodipicolinate in the cytosol. Dihydrodipicolinate reductase (NADPH) (EC 1.3.1.26), encoded by WP_011275807.1.
- H2O + Succinyl-CoA + 2,3,4,5-Tetrahydrodipicolinate -> CoA + N-Succinyl-2-L-amino-6-oxoheptanedioate in the cytosol. Tetrahydrodipicolinate succinylase (EC 2.3.1.117), encoded by dapD.
- 2-Oxoglutarate + N-Succinyl-LL-2,6-diaminoheptanedioate <-> L-Glutamate + N-Succinyl-2-L-amino-6-oxoheptanedioate in the cytosol. Succinyldiaminopimelate transaminase (EC 2.6.1.17), encoded by EQ029_RS01980.
- ATP + L-Homoserine -> ADP + H+ + O-Phospho-L-homoserine in the cytosol. Homoserine kinase (EC 2.7.1.39), encoded by WP_011275867.1.
- H2O + O-Phospho-L-homoserine -> Phosphate + L-Threonine in the cytosol. Threonine synthase (EC 4.2.3.1), encoded by thrC.
- H2O + N-Succinyl-LL-2,6-diaminoheptanedioate -> LL-2,6-Diaminoheptanedioate + Succinate in the cytosol. Succinyl-diaminopimelate desuccinylase (EC 3.5.1.18), encoded by WP_011274461.1 or EQ029_RS05440.
- LL-2,6-Diaminoheptanedioate <-> Meso-2,6-Diaminoheptanedioate in the cytosol. Diaminopimelate epimerase (EC 5.1.1.7), no gene assigned.
- Meso-2,6-Diaminoheptanedioate + H+ -> CO2 + L-Lysine in the cytosol. Diaminopimelate decarboxylase (EC 4.1.1.20), encoded by lysA.
- H+ + L-Lysine -> 1,5-Diaminopentane + CO2 in the cytosol. Lysine decarboxylase (EC 4.1.1.18), encoded by WP_011276780.1.

Subsystem: Threonine and Lysine Metabolism